Pool reactions in Homo sapiens (part 2 of 2)
Subsystem of blankName (QuantitativeBiology/ai-hackathon-humangem), a genome-scale metabolic model of Homo sapiens. It holds 48 reactions and 11 genes.

- 0.0005 1-acylglycerol-3P-10,13,16,19-doco + 0.0005 1-acylglycerol-3P-10,13,16-docosa + 0.0005 1-acylglycerol-3P-10-heptade + 0.0005 1-acylglycerol-3P-11,14,17-eico + 0.0005 1-acylglycerol-3P-11,14-eicosa + 0.0005 1-acylglycerol-3P-11-docose + 0.0005 1-acylglycerol-3P-11-eico + 0.0005 1-acylglycerol-3P-12,15,18,21-tetra + 0.0005 1-acylglycerol-3P-13,16,19-doco + 0.0005 1-acylglycerol-3P-13,16-docosa + 0.0005 1-acylglycerol-3P-13-docose + 0.0005 1-acylglycerol-3P-13-eicose + 0.0005 1-acylglycerol-3P-13-octade + 0.0005 1-acylglycerol-3P-15-tetra + 0.0931 1-acylglycerol-3P-4,7,10,13,16,19-doco + 0.0055 1-acylglycerol-3P-4,7,10,13,16-docosa + 0.0286 1-acylglycerol-3P-5,8,11,14,17-eico + 0.0005 1-acylglycerol-3P-5,8,11-eico + 0.0005 1-acylglycerol-3P-5-tetrade + 0.0005 1-acylglycerol-3P-6,9,12,15,18,21-tetra + 0.0005 1-acylglycerol-3P-6,9,12,15,18-tetraco + 0.0025 1-acylglycerol-3P-6,9,12,15-octa + 0.0005 1-acylglycerol-3P-6,9-octa + 0.0329 1-acylglycerol-3P-7,10,13,16,19-docosa + 0.0043 1-acylglycerol-3P-7,10,13,16-docosa + 0.0058 1-acylglycerol-3P-7-hexade + 0.0005 1-acylglycerol-3P-7-octade + 0.0005 1-acylglycerol-3P-7-tetrade + 0.0174 1-acylglycerol-3P-8,11,14,17-eico + 0.0005 1-acylglycerol-3P-8,11-eico + 0.0005 1-acylglycerol-3P-9,12,15,18,21-tetra + 0.0005 1-acylglycerol-3P-9,12,15,18-tetraco + 0.0005 1-acylglycerol-3P-9-eicose + 0.0005 1-acylglycerol-3P-9-heptade + 0.0005 1-acylglycerol-3P-9-octade + 0.0005 1-acylglycerol-3P-9-tetrade + 0.2005 1-acylglycerol-3P-arach + 0.0131 1-acylglycerol-3P-cis-vac + 0.0089 1-acylglycerol-3P-dihomo-gamma + 0.0005 1-acylglycerol-3P-docosa + 0.0005 1-acylglycerol-3P-eico + 0.0011 1-acylglycerol-3P-gamma-lin + 0.0005 1-acylglycerol-3P-heneico + 0.0005 1-acylglycerol-3P-heptade + 0.0005 1-acylglycerol-3P-hexacosa + 0.0005 1-acylglycerol-3P-hexecose + 0.0005 1-acylglycerol-3P-laur + 0.0177 1-acylglycerol-3P-lin + 0.0035 1-acylglycerol-3P-linolen + 0.0055 1-acylglycerol-3P-myrist + 0.0005 1-acylglycerol-3P-nanode + 0.0323 1-acylglycerol-3P-ol + 0.0337 1-acylglycerol-3P-palm + 0.0005 1-acylglycerol-3P-palmn + 0.0005 1-acylglycerol-3P-pentade + 0.4731 1-acylglycerol-3P-stea + 0.0005 1-acylglycerol-3P-tetraco + 0.0005 1-acylglycerol-3P-trico + 0.0005 1-acylglycerol-3P-tridec => 1-acylglycerol-3P-LD-PS pool (liver tissue) in the cytosol. MAR00558, no gene assigned. PMID 16137926.
- 0.0005 1-acylglycerol-3P-10,13,16,19-doco + 0.0005 1-acylglycerol-3P-10,13,16-docosa + 0.0005 1-acylglycerol-3P-10-heptade + 0.0005 1-acylglycerol-3P-11,14,17-eico + 0.0005 1-acylglycerol-3P-11,14-eicosa + 0.0005 1-acylglycerol-3P-11-docose + 0.0005 1-acylglycerol-3P-11-eico + 0.0005 1-acylglycerol-3P-12,15,18,21-tetra + 0.0005 1-acylglycerol-3P-13,16,19-doco + 0.0005 1-acylglycerol-3P-13,16-docosa + 0.0005 1-acylglycerol-3P-13-docose + 0.0005 1-acylglycerol-3P-13-eicose + 0.0005 1-acylglycerol-3P-13-octade + 0.0005 1-acylglycerol-3P-15-tetra + 0.0269 1-acylglycerol-3P-4,7,10,13,16,19-doco + 0.0124 1-acylglycerol-3P-4,7,10,13,16-docosa + 0.0043 1-acylglycerol-3P-5,8,11,14,17-eico + 0.0005 1-acylglycerol-3P-5,8,11-eico + 0.0005 1-acylglycerol-3P-5-tetrade + 0.0005 1-acylglycerol-3P-6,9,12,15,18,21-tetra + 0.0005 1-acylglycerol-3P-6,9,12,15,18-tetraco + 0.0027 1-acylglycerol-3P-6,9,12,15-octa + 0.0005 1-acylglycerol-3P-6,9-octa + 0.0101 1-acylglycerol-3P-7,10,13,16,19-docosa + 0.0031 1-acylglycerol-3P-7,10,13,16-docosa + 0.0053 1-acylglycerol-3P-7-hexade + 0.0005 1-acylglycerol-3P-7-octade + 0.0005 1-acylglycerol-3P-7-tetrade + 0.0179 1-acylglycerol-3P-8,11,14,17-eico + 0.0005 1-acylglycerol-3P-8,11-eico + 0.0005 1-acylglycerol-3P-9,12,15,18,21-tetra + 0.0005 1-acylglycerol-3P-9,12,15,18-tetraco + 0.0005 1-acylglycerol-3P-9-eicose + 0.0005 1-acylglycerol-3P-9-heptade + 0.0005 1-acylglycerol-3P-9-octade + 0.0005 1-acylglycerol-3P-9-tetrade + 0.2118 1-acylglycerol-3P-arach + 0.0266 1-acylglycerol-3P-cis-vac + 0.0228 1-acylglycerol-3P-dihomo-gamma + 0.0005 1-acylglycerol-3P-docosa + 0.0005 1-acylglycerol-3P-eico + 0.0012 1-acylglycerol-3P-gamma-lin + 0.0005 1-acylglycerol-3P-heneico + 0.0005 1-acylglycerol-3P-heptade + 0.0005 1-acylglycerol-3P-hexacosa + 0.0005 1-acylglycerol-3P-hexecose + 0.0005 1-acylglycerol-3P-laur + 0.0678 1-acylglycerol-3P-lin + 0.0019 1-acylglycerol-3P-linolen + 0.0056 1-acylglycerol-3P-myrist + 0.0005 1-acylglycerol-3P-nanode + 0.136 1-acylglycerol-3P-ol + 0.0678 1-acylglycerol-3P-palm + 0.0005 1-acylglycerol-3P-palmn + 0.0005 1-acylglycerol-3P-pentade + 0.3553 1-acylglycerol-3P-stea + 0.0005 1-acylglycerol-3P-tetraco + 0.0005 1-acylglycerol-3P-trico + 0.0005 1-acylglycerol-3P-tridec => 1-acylglycerol-3P-LD-PI pool (liver tissue) in the cytosol. MAR00559, no gene assigned. PMID 16137927.
- 0.002 1-acylglycerol-3P-10,13,16,19-doco + 0.002 1-acylglycerol-3P-10,13,16-docosa + 0.002 1-acylglycerol-3P-10-heptade + 0.002 1-acylglycerol-3P-11,14,17-eico + 0.002 1-acylglycerol-3P-11,14-eicosa + 0.002 1-acylglycerol-3P-11-docose + 0.002 1-acylglycerol-3P-11-eico + 0.002 1-acylglycerol-3P-12,15,18,21-tetra + 0.002 1-acylglycerol-3P-13,16,19-doco + 0.002 1-acylglycerol-3P-13,16-docosa + 0.002 1-acylglycerol-3P-13-docose + 0.002 1-acylglycerol-3P-13-eicose + 0.002 1-acylglycerol-3P-13-octade + 0.002 1-acylglycerol-3P-15-tetra + 0.003 1-acylglycerol-3P-4,7,10,13,16,19-doco + 0.002 1-acylglycerol-3P-4,7,10,13,16-docosa + 0.0068 1-acylglycerol-3P-5,8,11,14,17-eico + 0.002 1-acylglycerol-3P-5,8,11-eico + 0.002 1-acylglycerol-3P-5-tetrade + 0.002 1-acylglycerol-3P-6,9,12,15,18,21-tetra + 0.002 1-acylglycerol-3P-6,9,12,15,18-tetraco + 0.002 1-acylglycerol-3P-6,9,12,15-octa + 0.002 1-acylglycerol-3P-6,9-octa + 0.002 1-acylglycerol-3P-7,10,13,16,19-docosa + 0.002 1-acylglycerol-3P-7,10,13,16-docosa + 0.0358 1-acylglycerol-3P-7-hexade + 0.002 1-acylglycerol-3P-7-octade + 0.002 1-acylglycerol-3P-7-tetrade + 0.002 1-acylglycerol-3P-8,11,14,17-eico + 0.002 1-acylglycerol-3P-8,11-eico + 0.002 1-acylglycerol-3P-9,12,15,18,21-tetra + 0.002 1-acylglycerol-3P-9,12,15,18-tetraco + 0.002 1-acylglycerol-3P-9-eicose + 0.002 1-acylglycerol-3P-9-heptade + 0.002 1-acylglycerol-3P-9-octade + 0.002 1-acylglycerol-3P-9-tetrade + 0.0136 1-acylglycerol-3P-arach + 0.0453 1-acylglycerol-3P-cis-vac + 0.002 1-acylglycerol-3P-dihomo-gamma + 0.002 1-acylglycerol-3P-docosa + 0.002 1-acylglycerol-3P-eico + 0.002 1-acylglycerol-3P-gamma-lin + 0.002 1-acylglycerol-3P-heneico + 0.002 1-acylglycerol-3P-heptade + 0.002 1-acylglycerol-3P-hexacosa + 0.002 1-acylglycerol-3P-hexecose + 0.002 1-acylglycerol-3P-laur + 0.025 1-acylglycerol-3P-lin + 0.0075 1-acylglycerol-3P-linolen + 0.011 1-acylglycerol-3P-myrist + 0.002 1-acylglycerol-3P-nanode + 0.061 1-acylglycerol-3P-ol + 0.557 1-acylglycerol-3P-palm + 0.002 1-acylglycerol-3P-palmn + 0.002 1-acylglycerol-3P-pentade + 0.138 1-acylglycerol-3P-stea + 0.002 1-acylglycerol-3P-tetraco + 0.002 1-acylglycerol-3P-trico + 0.002 1-acylglycerol-3P-tridec => 1-acylglycerol-3P-LD-SM pool (liver tissue) in the cytosol. MAR00560, no gene assigned. PMID 16137928.
- 0.0001 1-acylglycerol-3P-10,13,16,19-doco + 0.0001 1-acylglycerol-3P-10,13,16-docosa + 0.0001 1-acylglycerol-3P-10-heptade + 0.0001 1-acylglycerol-3P-11,14,17-eico + 0.0001 1-acylglycerol-3P-11,14-eicosa + 0.0001 1-acylglycerol-3P-11-docose + 0.0001 1-acylglycerol-3P-11-eico + 0.0001 1-acylglycerol-3P-12,15,18,21-tetra + 0.0001 1-acylglycerol-3P-13,16,19-doco + 0.0001 1-acylglycerol-3P-13,16-docosa + 0.0001 1-acylglycerol-3P-13-docose + 0.0001 1-acylglycerol-3P-13-eicose + 0.0001 1-acylglycerol-3P-13-octade + 0.0001 1-acylglycerol-3P-15-tetra + 0.0081 1-acylglycerol-3P-4,7,10,13,16,19-doco + 0.0016 1-acylglycerol-3P-4,7,10,13,16-docosa + 0.0003 1-acylglycerol-3P-5,8,11,14,17-eico + 0.0001 1-acylglycerol-3P-5,8,11-eico + 0.0001 1-acylglycerol-3P-5-tetrade + 0.0001 1-acylglycerol-3P-6,9,12,15,18,21-tetra + 0.0001 1-acylglycerol-3P-6,9,12,15,18-tetraco + 0.0025 1-acylglycerol-3P-6,9,12,15-octa + 0.0001 1-acylglycerol-3P-6,9-octa + 0.0018 1-acylglycerol-3P-7,10,13,16,19-docosa + 0.0032 1-acylglycerol-3P-7,10,13,16-docosa + 0.0229 1-acylglycerol-3P-7-hexade + 0.0001 1-acylglycerol-3P-7-octade + 0.0001 1-acylglycerol-3P-7-tetrade + 0.0001 1-acylglycerol-3P-8,11,14,17-eico + 0.0001 1-acylglycerol-3P-8,11-eico + 0.0001 1-acylglycerol-3P-9,12,15,18,21-tetra + 0.0001 1-acylglycerol-3P-9,12,15,18-tetraco + 0.0001 1-acylglycerol-3P-9-eicose + 0.0001 1-acylglycerol-3P-9-heptade + 0.0001 1-acylglycerol-3P-9-octade + 0.0001 1-acylglycerol-3P-9-tetrade + 0.0521 1-acylglycerol-3P-arach + 0.0217 1-acylglycerol-3P-cis-vac + 0.0023 1-acylglycerol-3P-dihomo-gamma + 0.0001 1-acylglycerol-3P-docosa + 0.0001 1-acylglycerol-3P-eico + 0.003 1-acylglycerol-3P-gamma-lin + 0.0001 1-acylglycerol-3P-heneico + 0.0001 1-acylglycerol-3P-heptade + 0.0001 1-acylglycerol-3P-hexacosa + 0.0001 1-acylglycerol-3P-hexecose + 0.0001 1-acylglycerol-3P-laur + 0.281 1-acylglycerol-3P-lin + 0.0119 1-acylglycerol-3P-linolen + 0.0024 1-acylglycerol-3P-myrist + 0.0001 1-acylglycerol-3P-nanode + 0.4226 1-acylglycerol-3P-ol + 0.12 1-acylglycerol-3P-palm + 0.0001 1-acylglycerol-3P-palmn + 0.0001 1-acylglycerol-3P-pentade + 0.0384 1-acylglycerol-3P-stea + 0.0001 1-acylglycerol-3P-tetraco + 0.0001 1-acylglycerol-3P-trico + 0.0001 1-acylglycerol-3P-tridec => 1-acylglycerol-3P-bile-PC pool in the cytosol. MAR00561, no gene assigned. PMID 3111757.
- acyl-CoA pool <=> 0.0004 (10Z)-heptadecenoyl-CoA + 0.0004 (11Z)-docosenoyl-CoA + 0.0004 (11Z)-eicosenoyl-CoA + 0.0004 (11Z,14Z)-eicosadienoyl-CoA + 0.0004 (11Z,14Z,17Z)-eicosatrienoyl-CoA + 0.0004 (13Z)-docosenoyl-CoA + 0.0004 (13Z)-eicosenoyl-CoA + 0.0004 (13Z)-octadecenoyl-CoA + 0.0004 (13Z,16Z)-docosadienoyl-CoA + 0.0004 (15Z)-tetracosenoyl-CoA + 0.0038 (4Z,7Z,10Z,13Z,16Z)-docosapentaenoyl-CoA + 0.0278 (4Z,7Z,10Z,13Z,16Z,19Z)-docosahexaenoyl-CoA + 0.0004 (5Z,8Z,11Z)-eicosatrienoyl-CoA + 0.0116 (5Z,8Z,11Z,14Z,17Z)-eicosapentaenoyl-CoA + 0.0004 (6Z,9Z)-octadecadienoyl-CoA + 0.0025 (6Z,9Z,12Z,15Z)-octadecatetraenoyl-CoA + 0.0004 (6Z,9Z,12Z,15Z,18Z)-tetracosapentaenoyl-CoA + 0.0004 (6Z,9Z,12Z,15Z,18Z,21Z)-tetracosahexaenoyl-CoA + 0.0004 (7Z)-octadecenoyl-CoA + 0.0004 (7Z)-tetradecenoyl-CoA + 0.0014 (7Z,10Z,13Z,16Z)-docosatetraenoyl-CoA + 0.0059 (7Z,10Z,13Z,16Z,19Z)-docosapentaenoyl-CoA + 0.0004 (8Z,11Z)-eicosadienoyl-CoA + 0.0115 (8Z,11Z,14Z,17Z)-eicosatetraenoyl-CoA + 0.0004 (9E)-octadecenoyl-CoA + 0.0004 (9E)-tetradecenoyl-CoA + 0.0004 (9Z,12Z,15Z,18Z)-tetracosatetraenoyl-CoA + 0.0004 (9Z,12Z,15Z,18Z,21Z)-tetracosapentaenoyl-CoA + 0.0004 10,13,16,19-docosatetraenoyl-CoA + 0.0004 10,13,16-docosatrienoyl-CoA + 0.0004 12,15,18,21-tetracosatetraenoyl-CoA + 0.0004 13,16,19-docosatrienoyl-CoA + 0.0004 5-tetradecenoyl-CoA + 0.0004 7-hexadecenoyl-CoA + 0.0004 9-eicosenoyl-CoA + 0.0004 9-heptadecenoyl-CoA + 0.1083 arachidonyl-CoA + 0.025 cis-vaccenoyl-CoA + 0.0215 dihomo-gamma-linolenoyl-CoA + 0.0004 docosanoyl-CoA + 0.0004 eicosanoyl-CoA + 0.0029 gamma-linolenoyl-CoA + 0.0004 heneicosanoyl-CoA + 0.0004 heptadecanoyl-CoA + 0.0004 hexacosanoyl-CoA + 0.0004 hexacosenoyl-CoA + 0.0004 lauroyl-CoA + 0.0084 linolenoyl-CoA + 0.1915 linoleoyl-CoA + 0.0133 myristoyl-CoA + 0.0004 nonadecanoyl-CoA + 0.1545 oleoyl-CoA + 0.0219 palmitoleoyl-CoA + 0.222 palmitoyl-CoA + 0.0004 pentadecanoyl-CoA + 0.1498 stearoyl-CoA + 0.0004 tetracosanoyl-CoA + 0.0004 tricosanoyl-CoA + 0.0004 tridecanoyl-CoA in the cytosol. acyl-CoA pool formation and breakdown, no gene assigned.
- 0.0001 (10Z)-heptadecenoyl-CoA + 0.0001 (11Z)-docosenoyl-CoA + 0.0001 (11Z)-eicosenoyl-CoA + 0.0001 (11Z,14Z)-eicosadienoyl-CoA + 0.0001 (11Z,14Z,17Z)-eicosatrienoyl-CoA + 0.0001 (13Z)-docosenoyl-CoA + 0.0001 (13Z)-eicosenoyl-CoA + 0.0001 (13Z)-octadecenoyl-CoA + 0.0001 (13Z,16Z)-docosadienoyl-CoA + 0.0001 (15Z)-tetracosenoyl-CoA + 0.0008 (4Z,7Z,10Z,13Z,16Z)-docosapentaenoyl-CoA + 0.0268 (4Z,7Z,10Z,13Z,16Z,19Z)-docosahexaenoyl-CoA + 0.0001 (5Z,8Z,11Z)-eicosatrienoyl-CoA + 0.0068 (5Z,8Z,11Z,14Z,17Z)-eicosapentaenoyl-CoA + 0.0001 (6Z,9Z)-octadecadienoyl-CoA + 0.0024 (6Z,9Z,12Z,15Z)-octadecatetraenoyl-CoA + 0.0001 (6Z,9Z,12Z,15Z,18Z)-tetracosapentaenoyl-CoA + 0.0001 (6Z,9Z,12Z,15Z,18Z,21Z)-tetracosahexaenoyl-CoA + 0.0001 (7Z)-octadecenoyl-CoA + 0.0001 (7Z)-tetradecenoyl-CoA + 0.0008 (7Z,10Z,13Z,16Z)-docosatetraenoyl-CoA + 0.0053 (7Z,10Z,13Z,16Z,19Z)-docosapentaenoyl-CoA + 0.0001 (8Z,11Z)-eicosadienoyl-CoA + 0.0001 (8Z,11Z,14Z,17Z)-eicosatetraenoyl-CoA + 0.0001 (9E)-octadecenoyl-CoA + 0.0001 (9E)-tetradecenoyl-CoA + 0.0001 (9Z,12Z,15Z,18Z)-tetracosatetraenoyl-CoA + 0.0001 (9Z,12Z,15Z,18Z,21Z)-tetracosapentaenoyl-CoA + 0.0001 10,13,16,19-docosatetraenoyl-CoA + 0.0001 10,13,16-docosatrienoyl-CoA + 0.0001 12,15,18,21-tetracosatetraenoyl-CoA + 0.0001 13,16,19-docosatrienoyl-CoA + 0.0001 5-tetradecenoyl-CoA + 0.0288 7-hexadecenoyl-CoA + 0.0001 9-eicosenoyl-CoA + 0.0001 9-heptadecenoyl-CoA + 0.0544 arachidonyl-CoA + 0.0241 cis-vaccenoyl-CoA + 0.0091 dihomo-gamma-linolenoyl-CoA + 0.0001 docosanoyl-CoA + 0.0001 eicosanoyl-CoA + 0.0048 gamma-linolenoyl-CoA + 0.0001 heneicosanoyl-CoA + 0.0001 heptadecanoyl-CoA + 0.0001 hexacosanoyl-CoA + 0.0001 hexacosenoyl-CoA + 0.0001 lauroyl-CoA + 0.0031 linolenoyl-CoA + 0.16 linoleoyl-CoA + 0.0174 myristoyl-CoA + 0.0001 nonadecanoyl-CoA + 0.2632 oleoyl-CoA + 0.0001 palmitoleoyl-CoA + 0.27 palmitoyl-CoA + 0.0001 pentadecanoyl-CoA + 0.118 stearoyl-CoA + 0.0001 tetracosanoyl-CoA + 0.0001 tricosanoyl-CoA + 0.0001 tridecanoyl-CoA => acyl-CoA-CL pool (liver tissue) in the cytosol. MAR00545, no gene assigned. PMID 1550861.
- 0.0001 (10Z)-heptadecenoyl-CoA + 0.0001 (11Z)-docosenoyl-CoA + 0.0001 (11Z)-eicosenoyl-CoA + 0.0001 (11Z,14Z)-eicosadienoyl-CoA + 0.0001 (11Z,14Z,17Z)-eicosatrienoyl-CoA + 0.0001 (13Z)-docosenoyl-CoA + 0.0001 (13Z)-eicosenoyl-CoA + 0.0001 (13Z)-octadecenoyl-CoA + 0.0001 (13Z,16Z)-docosadienoyl-CoA + 0.0001 (15Z)-tetracosenoyl-CoA + 0.0016 (4Z,7Z,10Z,13Z,16Z)-docosapentaenoyl-CoA + 0.0081 (4Z,7Z,10Z,13Z,16Z,19Z)-docosahexaenoyl-CoA + 0.0001 (5Z,8Z,11Z)-eicosatrienoyl-CoA + 0.0003 (5Z,8Z,11Z,14Z,17Z)-eicosapentaenoyl-CoA + 0.0001 (6Z,9Z)-octadecadienoyl-CoA + 0.0025 (6Z,9Z,12Z,15Z)-octadecatetraenoyl-CoA + 0.0001 (6Z,9Z,12Z,15Z,18Z)-tetracosapentaenoyl-CoA + 0.0001 (6Z,9Z,12Z,15Z,18Z,21Z)-tetracosahexaenoyl-CoA + 0.0001 (7Z)-octadecenoyl-CoA + 0.0001 (7Z)-tetradecenoyl-CoA + 0.0032 (7Z,10Z,13Z,16Z)-docosatetraenoyl-CoA + 0.0018 (7Z,10Z,13Z,16Z,19Z)-docosapentaenoyl-CoA + 0.0001 (8Z,11Z)-eicosadienoyl-CoA + 0.0001 (8Z,11Z,14Z,17Z)-eicosatetraenoyl-CoA + 0.0001 (9E)-octadecenoyl-CoA + 0.0001 (9E)-tetradecenoyl-CoA + 0.0001 (9Z,12Z,15Z,18Z)-tetracosatetraenoyl-CoA + 0.0001 (9Z,12Z,15Z,18Z,21Z)-tetracosapentaenoyl-CoA + 0.0001 10,13,16,19-docosatetraenoyl-CoA + 0.0001 10,13,16-docosatrienoyl-CoA + 0.0001 12,15,18,21-tetracosatetraenoyl-CoA + 0.0001 13,16,19-docosatrienoyl-CoA + 0.0001 5-tetradecenoyl-CoA + 0.0229 7-hexadecenoyl-CoA + 0.0001 9-eicosenoyl-CoA + 0.0001 9-heptadecenoyl-CoA + 0.0521 arachidonyl-CoA + 0.0217 cis-vaccenoyl-CoA + 0.0023 dihomo-gamma-linolenoyl-CoA + 0.0001 docosanoyl-CoA + 0.0001 eicosanoyl-CoA + 0.003 gamma-linolenoyl-CoA + 0.0001 heneicosanoyl-CoA + 0.0001 heptadecanoyl-CoA + 0.0001 hexacosanoyl-CoA + 0.0001 hexacosenoyl-CoA + 0.0001 lauroyl-CoA + 0.0119 linolenoyl-CoA + 0.281 linoleoyl-CoA + 0.0024 myristoyl-CoA + 0.0001 nonadecanoyl-CoA + 0.4226 oleoyl-CoA + 0.0001 palmitoleoyl-CoA + 0.12 palmitoyl-CoA + 0.0001 pentadecanoyl-CoA + 0.0384 stearoyl-CoA + 0.0001 tetracosanoyl-CoA + 0.0001 tricosanoyl-CoA + 0.0001 tridecanoyl-CoA => acyl-CoA-LD-TG2 pool (liver tissue) in the cytosol. MAR00546, no gene assigned. PMID 16137923.
- 0.0001 (10Z)-heptadecenoyl-CoA + 0.0001 (11Z)-docosenoyl-CoA + 0.0001 (11Z)-eicosenoyl-CoA + 0.0001 (11Z,14Z)-eicosadienoyl-CoA + 0.0001 (11Z,14Z,17Z)-eicosatrienoyl-CoA + 0.0001 (13Z)-docosenoyl-CoA + 0.0001 (13Z)-eicosenoyl-CoA + 0.0001 (13Z)-octadecenoyl-CoA + 0.0001 (13Z,16Z)-docosadienoyl-CoA + 0.0001 (15Z)-tetracosenoyl-CoA + 0.0011 (4Z,7Z,10Z,13Z,16Z)-docosapentaenoyl-CoA + 0.0221 (4Z,7Z,10Z,13Z,16Z,19Z)-docosahexaenoyl-CoA + 0.0001 (5Z,8Z,11Z)-eicosatrienoyl-CoA + 0.0035 (5Z,8Z,11Z,14Z,17Z)-eicosapentaenoyl-CoA + 0.0001 (6Z,9Z)-octadecadienoyl-CoA + 0.0026 (6Z,9Z,12Z,15Z)-octadecatetraenoyl-CoA + 0.0001 (6Z,9Z,12Z,15Z,18Z)-tetracosapentaenoyl-CoA + 0.0001 (6Z,9Z,12Z,15Z,18Z,21Z)-tetracosahexaenoyl-CoA + 0.0001 (7Z)-octadecenoyl-CoA + 0.0001 (7Z)-tetradecenoyl-CoA + 0.0022 (7Z,10Z,13Z,16Z)-docosatetraenoyl-CoA + 0.0038 (7Z,10Z,13Z,16Z,19Z)-docosapentaenoyl-CoA + 0.0001 (8Z,11Z)-eicosadienoyl-CoA + 0.0001 (8Z,11Z,14Z,17Z)-eicosatetraenoyl-CoA + 0.0001 (9E)-octadecenoyl-CoA + 0.0001 (9E)-tetradecenoyl-CoA + 0.0001 (9Z,12Z,15Z,18Z)-tetracosatetraenoyl-CoA + 0.0001 (9Z,12Z,15Z,18Z,21Z)-tetracosapentaenoyl-CoA + 0.0001 10,13,16,19-docosatetraenoyl-CoA + 0.0001 10,13,16-docosatrienoyl-CoA + 0.0001 12,15,18,21-tetracosatetraenoyl-CoA + 0.0001 13,16,19-docosatrienoyl-CoA + 0.0001 5-tetradecenoyl-CoA + 0.014 7-hexadecenoyl-CoA + 0.0001 9-eicosenoyl-CoA + 0.0001 9-heptadecenoyl-CoA + 0.0264 arachidonyl-CoA + 0.0194 cis-vaccenoyl-CoA + 0.0141 dihomo-gamma-linolenoyl-CoA + 0.0001 docosanoyl-CoA + 0.0001 eicosanoyl-CoA + 0.0081 gamma-linolenoyl-CoA + 0.0001 heneicosanoyl-CoA + 0.0001 heptadecanoyl-CoA + 0.0001 hexacosanoyl-CoA + 0.0001 hexacosenoyl-CoA + 0.0001 lauroyl-CoA + 0.0023 linolenoyl-CoA + 0.278 linoleoyl-CoA + 0.003 myristoyl-CoA + 0.0001 nonadecanoyl-CoA + 0.4519 oleoyl-CoA + 0.0001 palmitoleoyl-CoA + 0.0849 palmitoyl-CoA + 0.0001 pentadecanoyl-CoA + 0.0584 stearoyl-CoA + 0.0001 tetracosanoyl-CoA + 0.0001 tricosanoyl-CoA + 0.0001 tridecanoyl-CoA => acyl-CoA-LD-TG3 pool (liver tissue) in the cytosol. MAR00547, no gene assigned. PMID 16137924.
- 0.0005 (10Z)-heptadecenoyl-CoA + 0.0005 (11Z)-docosenoyl-CoA + 0.0005 (11Z)-eicosenoyl-CoA + 0.0005 (11Z,14Z)-eicosadienoyl-CoA + 0.0005 (11Z,14Z,17Z)-eicosatrienoyl-CoA + 0.0005 (13Z)-docosenoyl-CoA + 0.0005 (13Z)-eicosenoyl-CoA + 0.0005 (13Z)-octadecenoyl-CoA + 0.0005 (13Z,16Z)-docosadienoyl-CoA + 0.0005 (15Z)-tetracosenoyl-CoA + 0.0039 (4Z,7Z,10Z,13Z,16Z)-docosapentaenoyl-CoA + 0.0252 (4Z,7Z,10Z,13Z,16Z,19Z)-docosahexaenoyl-CoA + 0.0005 (5Z,8Z,11Z)-eicosatrienoyl-CoA + 0.0109 (5Z,8Z,11Z,14Z,17Z)-eicosapentaenoyl-CoA + 0.0005 (6Z,9Z)-octadecadienoyl-CoA + 0.0026 (6Z,9Z,12Z,15Z)-octadecatetraenoyl-CoA + 0.0005 (6Z,9Z,12Z,15Z,18Z)-tetracosapentaenoyl-CoA + 0.0005 (6Z,9Z,12Z,15Z,18Z,21Z)-tetracosahexaenoyl-CoA + 0.0005 (7Z)-octadecenoyl-CoA + 0.0005 (7Z)-tetradecenoyl-CoA + 0.0011 (7Z,10Z,13Z,16Z)-docosatetraenoyl-CoA + 0.0056 (7Z,10Z,13Z,16Z,19Z)-docosapentaenoyl-CoA + 0.0005 (8Z,11Z)-eicosadienoyl-CoA + 0.0178 (8Z,11Z,14Z,17Z)-eicosatetraenoyl-CoA + 0.0005 (9E)-octadecenoyl-CoA + 0.0005 (9E)-tetradecenoyl-CoA + 0.0005 (9Z,12Z,15Z,18Z)-tetracosatetraenoyl-CoA + 0.0005 (9Z,12Z,15Z,18Z,21Z)-tetracosapentaenoyl-CoA + 0.0005 10,13,16,19-docosatetraenoyl-CoA + 0.0005 10,13,16-docosatrienoyl-CoA + 0.0005 12,15,18,21-tetracosatetraenoyl-CoA + 0.0005 13,16,19-docosatrienoyl-CoA + 0.0005 5-tetradecenoyl-CoA + 0.0105 7-hexadecenoyl-CoA + 0.0005 9-eicosenoyl-CoA + 0.0005 9-heptadecenoyl-CoA + 0.0709 arachidonyl-CoA + 0.0271 cis-vaccenoyl-CoA + 0.0228 dihomo-gamma-linolenoyl-CoA + 0.0005 docosanoyl-CoA + 0.0005 eicosanoyl-CoA + 0.0036 gamma-linolenoyl-CoA + 0.0005 heneicosanoyl-CoA + 0.0005 heptadecanoyl-CoA + 0.0005 hexacosanoyl-CoA + 0.0005 hexacosenoyl-CoA + 0.0005 lauroyl-CoA + 0.0047 linolenoyl-CoA + 0.2479 linoleoyl-CoA + 0.0054 myristoyl-CoA + 0.0005 nonadecanoyl-CoA + 0.1143 oleoyl-CoA + 0.0005 palmitoleoyl-CoA + 0.2781 palmitoyl-CoA + 0.0005 pentadecanoyl-CoA + 0.1271 stearoyl-CoA + 0.0005 tetracosanoyl-CoA + 0.0005 tricosanoyl-CoA + 0.0005 tridecanoyl-CoA => acyl-CoA-LD-PC pool (liver tissue) in the cytosol. MAR00548, no gene assigned. PMID 16137925.
- 0.0005 (10Z)-heptadecenoyl-CoA + 0.0005 (11Z)-docosenoyl-CoA + 0.0005 (11Z)-eicosenoyl-CoA + 0.0005 (11Z,14Z)-eicosadienoyl-CoA + 0.0005 (11Z,14Z,17Z)-eicosatrienoyl-CoA + 0.0005 (13Z)-docosenoyl-CoA + 0.0005 (13Z)-eicosenoyl-CoA + 0.0005 (13Z)-octadecenoyl-CoA + 0.0005 (13Z,16Z)-docosadienoyl-CoA + 0.0005 (15Z)-tetracosenoyl-CoA + 0.0052 (4Z,7Z,10Z,13Z,16Z)-docosapentaenoyl-CoA + 0.0459 (4Z,7Z,10Z,13Z,16Z,19Z)-docosahexaenoyl-CoA + 0.0005 (5Z,8Z,11Z)-eicosatrienoyl-CoA + 0.0221 (5Z,8Z,11Z,14Z,17Z)-eicosapentaenoyl-CoA + 0.0005 (6Z,9Z)-octadecadienoyl-CoA + 0.0025 (6Z,9Z,12Z,15Z)-octadecatetraenoyl-CoA + 0.0005 (6Z,9Z,12Z,15Z,18Z)-tetracosapentaenoyl-CoA + 0.0005 (6Z,9Z,12Z,15Z,18Z,21Z)-tetracosahexaenoyl-CoA + 0.0005 (7Z)-octadecenoyl-CoA + 0.0005 (7Z)-tetradecenoyl-CoA + 0.0007 (7Z,10Z,13Z,16Z)-docosatetraenoyl-CoA + 0.0067 (7Z,10Z,13Z,16Z,19Z)-docosapentaenoyl-CoA + 0.0005 (8Z,11Z)-eicosadienoyl-CoA + 0.0163 (8Z,11Z,14Z,17Z)-eicosatetraenoyl-CoA + 0.0005 (9E)-octadecenoyl-CoA + 0.0005 (9E)-tetradecenoyl-CoA + 0.0005 (9Z,12Z,15Z,18Z)-tetracosatetraenoyl-CoA + 0.0005 (9Z,12Z,15Z,18Z,21Z)-tetracosapentaenoyl-CoA + 0.0005 10,13,16,19-docosatetraenoyl-CoA + 0.0005 10,13,16-docosatrienoyl-CoA + 0.0005 12,15,18,21-tetracosatetraenoyl-CoA + 0.0005 13,16,19-docosatrienoyl-CoA + 0.0005 5-tetradecenoyl-CoA + 0.0327 7-hexadecenoyl-CoA + 0.0005 9-eicosenoyl-CoA + 0.0005 9-heptadecenoyl-CoA + 0.2125 arachidonyl-CoA + 0.0285 cis-vaccenoyl-CoA + 0.0411 dihomo-gamma-linolenoyl-CoA + 0.0005 docosanoyl-CoA + 0.0005 eicosanoyl-CoA + 0.0011 gamma-linolenoyl-CoA + 0.0005 heneicosanoyl-CoA + 0.0005 heptadecanoyl-CoA + 0.0005 hexacosanoyl-CoA + 0.0005 hexacosenoyl-CoA + 0.0005 lauroyl-CoA + 0.0166 linolenoyl-CoA + 0.1312 linoleoyl-CoA + 0.0319 myristoyl-CoA + 0.0005 nonadecanoyl-CoA + 0.0619 oleoyl-CoA + 0.0005 palmitoleoyl-CoA + 0.1243 palmitoyl-CoA + 0.0005 pentadecanoyl-CoA + 0.1983 stearoyl-CoA + 0.0005 tetracosanoyl-CoA + 0.0005 tricosanoyl-CoA + 0.0005 tridecanoyl-CoA => acyl-CoA-LD-PE pool (liver tissue) in the cytosol. MAR00549, no gene assigned. PMID 16137926.
- 0.0005 (10Z)-heptadecenoyl-CoA + 0.0005 (11Z)-docosenoyl-CoA + 0.0005 (11Z)-eicosenoyl-CoA + 0.0005 (11Z,14Z)-eicosadienoyl-CoA + 0.0005 (11Z,14Z,17Z)-eicosatrienoyl-CoA + 0.0005 (13Z)-docosenoyl-CoA + 0.0005 (13Z)-eicosenoyl-CoA + 0.0005 (13Z)-octadecenoyl-CoA + 0.0005 (13Z,16Z)-docosadienoyl-CoA + 0.0005 (15Z)-tetracosenoyl-CoA + 0.0055 (4Z,7Z,10Z,13Z,16Z)-docosapentaenoyl-CoA + 0.0931 (4Z,7Z,10Z,13Z,16Z,19Z)-docosahexaenoyl-CoA + 0.0005 (5Z,8Z,11Z)-eicosatrienoyl-CoA + 0.0286 (5Z,8Z,11Z,14Z,17Z)-eicosapentaenoyl-CoA + 0.0005 (6Z,9Z)-octadecadienoyl-CoA + 0.0025 (6Z,9Z,12Z,15Z)-octadecatetraenoyl-CoA + 0.0005 (6Z,9Z,12Z,15Z,18Z)-tetracosapentaenoyl-CoA + 0.0005 (6Z,9Z,12Z,15Z,18Z,21Z)-tetracosahexaenoyl-CoA + 0.0005 (7Z)-octadecenoyl-CoA + 0.0005 (7Z)-tetradecenoyl-CoA + 0.0043 (7Z,10Z,13Z,16Z)-docosatetraenoyl-CoA + 0.0329 (7Z,10Z,13Z,16Z,19Z)-docosapentaenoyl-CoA + 0.0005 (8Z,11Z)-eicosadienoyl-CoA + 0.0174 (8Z,11Z,14Z,17Z)-eicosatetraenoyl-CoA + 0.0005 (9E)-octadecenoyl-CoA + 0.0005 (9E)-tetradecenoyl-CoA + 0.0005 (9Z,12Z,15Z,18Z)-tetracosatetraenoyl-CoA + 0.0005 (9Z,12Z,15Z,18Z,21Z)-tetracosapentaenoyl-CoA + 0.0005 10,13,16,19-docosatetraenoyl-CoA + 0.0005 10,13,16-docosatrienoyl-CoA + 0.0005 12,15,18,21-tetracosatetraenoyl-CoA + 0.0005 13,16,19-docosatrienoyl-CoA + 0.0005 5-tetradecenoyl-CoA + 0.0058 7-hexadecenoyl-CoA + 0.0005 9-eicosenoyl-CoA + 0.0005 9-heptadecenoyl-CoA + 0.2005 arachidonyl-CoA + 0.0131 cis-vaccenoyl-CoA + 0.0089 dihomo-gamma-linolenoyl-CoA + 0.0005 docosanoyl-CoA + 0.0005 eicosanoyl-CoA + 0.0011 gamma-linolenoyl-CoA + 0.0005 heneicosanoyl-CoA + 0.0005 heptadecanoyl-CoA + 0.0005 hexacosanoyl-CoA + 0.0005 hexacosenoyl-CoA + 0.0005 lauroyl-CoA + 0.0035 linolenoyl-CoA + 0.0177 linoleoyl-CoA + 0.0055 myristoyl-CoA + 0.0005 nonadecanoyl-CoA + 0.0323 oleoyl-CoA + 0.0005 palmitoleoyl-CoA + 0.0337 palmitoyl-CoA + 0.0005 pentadecanoyl-CoA + 0.4731 stearoyl-CoA + 0.0005 tetracosanoyl-CoA + 0.0005 tricosanoyl-CoA + 0.0005 tridecanoyl-CoA => acyl-CoA-LD-PS pool (liver tissue) in the cytosol. MAR00550, no gene assigned. PMID 16137927.
- 0.0005 (10Z)-heptadecenoyl-CoA + 0.0005 (11Z)-docosenoyl-CoA + 0.0005 (11Z)-eicosenoyl-CoA + 0.0005 (11Z,14Z)-eicosadienoyl-CoA + 0.0005 (11Z,14Z,17Z)-eicosatrienoyl-CoA + 0.0005 (13Z)-docosenoyl-CoA + 0.0005 (13Z)-eicosenoyl-CoA + 0.0005 (13Z)-octadecenoyl-CoA + 0.0005 (13Z,16Z)-docosadienoyl-CoA + 0.0005 (15Z)-tetracosenoyl-CoA + 0.0124 (4Z,7Z,10Z,13Z,16Z)-docosapentaenoyl-CoA + 0.0269 (4Z,7Z,10Z,13Z,16Z,19Z)-docosahexaenoyl-CoA + 0.0005 (5Z,8Z,11Z)-eicosatrienoyl-CoA + 0.0043 (5Z,8Z,11Z,14Z,17Z)-eicosapentaenoyl-CoA + 0.0005 (6Z,9Z)-octadecadienoyl-CoA + 0.0027 (6Z,9Z,12Z,15Z)-octadecatetraenoyl-CoA + 0.0005 (6Z,9Z,12Z,15Z,18Z)-tetracosapentaenoyl-CoA + 0.0005 (6Z,9Z,12Z,15Z,18Z,21Z)-tetracosahexaenoyl-CoA + 0.0005 (7Z)-octadecenoyl-CoA + 0.0005 (7Z)-tetradecenoyl-CoA + 0.0031 (7Z,10Z,13Z,16Z)-docosatetraenoyl-CoA + 0.0101 (7Z,10Z,13Z,16Z,19Z)-docosapentaenoyl-CoA + 0.0005 (8Z,11Z)-eicosadienoyl-CoA + 0.0179 (8Z,11Z,14Z,17Z)-eicosatetraenoyl-CoA + 0.0005 (9E)-octadecenoyl-CoA + 0.0005 (9E)-tetradecenoyl-CoA + 0.0005 (9Z,12Z,15Z,18Z)-tetracosatetraenoyl-CoA + 0.0005 (9Z,12Z,15Z,18Z,21Z)-tetracosapentaenoyl-CoA + 0.0005 10,13,16,19-docosatetraenoyl-CoA + 0.0005 10,13,16-docosatrienoyl-CoA + 0.0005 12,15,18,21-tetracosatetraenoyl-CoA + 0.0005 13,16,19-docosatrienoyl-CoA + 0.0005 5-tetradecenoyl-CoA + 0.0053 7-hexadecenoyl-CoA + 0.0005 9-eicosenoyl-CoA + 0.0005 9-heptadecenoyl-CoA + 0.2118 arachidonyl-CoA + 0.0266 cis-vaccenoyl-CoA + 0.0228 dihomo-gamma-linolenoyl-CoA + 0.0005 docosanoyl-CoA + 0.0005 eicosanoyl-CoA + 0.0012 gamma-linolenoyl-CoA + 0.0005 heneicosanoyl-CoA + 0.0005 heptadecanoyl-CoA + 0.0005 hexacosanoyl-CoA + 0.0005 hexacosenoyl-CoA + 0.0005 lauroyl-CoA + 0.0019 linolenoyl-CoA + 0.0678 linoleoyl-CoA + 0.0056 myristoyl-CoA + 0.0005 nonadecanoyl-CoA + 0.136 oleoyl-CoA + 0.0005 palmitoleoyl-CoA + 0.0678 palmitoyl-CoA + 0.0005 pentadecanoyl-CoA + 0.3553 stearoyl-CoA + 0.0005 tetracosanoyl-CoA + 0.0005 tricosanoyl-CoA + 0.0005 tridecanoyl-CoA => acyl-CoA-LD-PI pool (liver tissue) in the cytosol. MAR00551, no gene assigned. PMID 16137928.
- 0.002 (10Z)-heptadecenoyl-CoA + 0.002 (11Z)-docosenoyl-CoA + 0.002 (11Z)-eicosenoyl-CoA + 0.002 (11Z,14Z)-eicosadienoyl-CoA + 0.002 (11Z,14Z,17Z)-eicosatrienoyl-CoA + 0.002 (13Z)-docosenoyl-CoA + 0.002 (13Z)-eicosenoyl-CoA + 0.002 (13Z)-octadecenoyl-CoA + 0.002 (13Z,16Z)-docosadienoyl-CoA + 0.002 (15Z)-tetracosenoyl-CoA + 0.002 (4Z,7Z,10Z,13Z,16Z)-docosapentaenoyl-CoA + 0.003 (4Z,7Z,10Z,13Z,16Z,19Z)-docosahexaenoyl-CoA + 0.002 (5Z,8Z,11Z)-eicosatrienoyl-CoA + 0.0068 (5Z,8Z,11Z,14Z,17Z)-eicosapentaenoyl-CoA + 0.002 (6Z,9Z)-octadecadienoyl-CoA + 0.002 (6Z,9Z,12Z,15Z)-octadecatetraenoyl-CoA + 0.002 (6Z,9Z,12Z,15Z,18Z)-tetracosapentaenoyl-CoA + 0.002 (6Z,9Z,12Z,15Z,18Z,21Z)-tetracosahexaenoyl-CoA + 0.002 (7Z)-octadecenoyl-CoA + 0.002 (7Z)-tetradecenoyl-CoA + 0.002 (7Z,10Z,13Z,16Z)-docosatetraenoyl-CoA + 0.002 (7Z,10Z,13Z,16Z,19Z)-docosapentaenoyl-CoA + 0.002 (8Z,11Z)-eicosadienoyl-CoA + 0.002 (8Z,11Z,14Z,17Z)-eicosatetraenoyl-CoA + 0.002 (9E)-octadecenoyl-CoA + 0.002 (9E)-tetradecenoyl-CoA + 0.002 (9Z,12Z,15Z,18Z)-tetracosatetraenoyl-CoA + 0.002 (9Z,12Z,15Z,18Z,21Z)-tetracosapentaenoyl-CoA + 0.002 10,13,16,19-docosatetraenoyl-CoA + 0.002 10,13,16-docosatrienoyl-CoA + 0.002 12,15,18,21-tetracosatetraenoyl-CoA + 0.002 13,16,19-docosatrienoyl-CoA + 0.002 5-tetradecenoyl-CoA + 0.0358 7-hexadecenoyl-CoA + 0.002 9-eicosenoyl-CoA + 0.002 9-heptadecenoyl-CoA + 0.0136 arachidonyl-CoA + 0.0453 cis-vaccenoyl-CoA + 0.002 dihomo-gamma-linolenoyl-CoA + 0.002 docosanoyl-CoA + 0.002 eicosanoyl-CoA + 0.002 gamma-linolenoyl-CoA + 0.002 heneicosanoyl-CoA + 0.002 heptadecanoyl-CoA + 0.002 hexacosanoyl-CoA + 0.002 hexacosenoyl-CoA + 0.002 lauroyl-CoA + 0.0075 linolenoyl-CoA + 0.025 linoleoyl-CoA + 0.011 myristoyl-CoA + 0.002 nonadecanoyl-CoA + 0.061 oleoyl-CoA + 0.002 palmitoleoyl-CoA + 0.557 palmitoyl-CoA + 0.002 pentadecanoyl-CoA + 0.138 stearoyl-CoA + 0.002 tetracosanoyl-CoA + 0.002 tricosanoyl-CoA + 0.002 tridecanoyl-CoA => acyl-CoA-LD-SM pool (liver tissue) in the cytosol. MAR00552, no gene assigned. PMID 16137929.
- 0.0001 (10Z)-heptadecenoyl-CoA + 0.0001 (11Z)-docosenoyl-CoA + 0.0001 (11Z)-eicosenoyl-CoA + 0.0001 (11Z,14Z)-eicosadienoyl-CoA + 0.0001 (11Z,14Z,17Z)-eicosatrienoyl-CoA + 0.0001 (13Z)-docosenoyl-CoA + 0.0001 (13Z)-eicosenoyl-CoA + 0.0001 (13Z)-octadecenoyl-CoA + 0.0001 (13Z,16Z)-docosadienoyl-CoA + 0.0001 (15Z)-tetracosenoyl-CoA + 0.0016 (4Z,7Z,10Z,13Z,16Z)-docosapentaenoyl-CoA + 0.0081 (4Z,7Z,10Z,13Z,16Z,19Z)-docosahexaenoyl-CoA + 0.0001 (5Z,8Z,11Z)-eicosatrienoyl-CoA + 0.0003 (5Z,8Z,11Z,14Z,17Z)-eicosapentaenoyl-CoA + 0.0001 (6Z,9Z)-octadecadienoyl-CoA + 0.0025 (6Z,9Z,12Z,15Z)-octadecatetraenoyl-CoA + 0.0001 (6Z,9Z,12Z,15Z,18Z)-tetracosapentaenoyl-CoA + 0.0001 (6Z,9Z,12Z,15Z,18Z,21Z)-tetracosahexaenoyl-CoA + 0.0001 (7Z)-octadecenoyl-CoA + 0.0001 (7Z)-tetradecenoyl-CoA + 0.0032 (7Z,10Z,13Z,16Z)-docosatetraenoyl-CoA + 0.0018 (7Z,10Z,13Z,16Z,19Z)-docosapentaenoyl-CoA + 0.0001 (8Z,11Z)-eicosadienoyl-CoA + 0.0001 (8Z,11Z,14Z,17Z)-eicosatetraenoyl-CoA + 0.0001 (9E)-octadecenoyl-CoA + 0.0001 (9E)-tetradecenoyl-CoA + 0.0001 (9Z,12Z,15Z,18Z)-tetracosatetraenoyl-CoA + 0.0001 (9Z,12Z,15Z,18Z,21Z)-tetracosapentaenoyl-CoA + 0.0001 10,13,16,19-docosatetraenoyl-CoA + 0.0001 10,13,16-docosatrienoyl-CoA + 0.0001 12,15,18,21-tetracosatetraenoyl-CoA + 0.0001 13,16,19-docosatrienoyl-CoA + 0.0001 5-tetradecenoyl-CoA + 0.0229 7-hexadecenoyl-CoA + 0.0001 9-eicosenoyl-CoA + 0.0001 9-heptadecenoyl-CoA + 0.0521 arachidonyl-CoA + 0.0217 cis-vaccenoyl-CoA + 0.0023 dihomo-gamma-linolenoyl-CoA + 0.0001 docosanoyl-CoA + 0.0001 eicosanoyl-CoA + 0.003 gamma-linolenoyl-CoA + 0.0001 heneicosanoyl-CoA + 0.0001 heptadecanoyl-CoA + 0.0001 hexacosanoyl-CoA + 0.0001 hexacosenoyl-CoA + 0.0001 lauroyl-CoA + 0.0119 linolenoyl-CoA + 0.281 linoleoyl-CoA + 0.0024 myristoyl-CoA + 0.0001 nonadecanoyl-CoA + 0.4226 oleoyl-CoA + 0.0001 palmitoleoyl-CoA + 0.12 palmitoyl-CoA + 0.0001 pentadecanoyl-CoA + 0.0384 stearoyl-CoA + 0.0001 tetracosanoyl-CoA + 0.0001 tricosanoyl-CoA + 0.0001 tridecanoyl-CoA => acyl-CoA-bile-PC pool in the cytosol. MAR00553, no gene assigned. PMID 3111757.
- cholesterol-ester pool <=> 0.0004 cholesterol-ester-10,13,16,19-docosa + 0.0004 cholesterol-ester-10,13,16-docosa + 0.0004 cholesterol-ester-10-hepta + 0.0004 cholesterol-ester-11,14,17-eico + 0.0004 cholesterol-ester-11,14-eicosa + 0.0004 cholesterol-ester-11-docose + 0.0004 cholesterol-ester-11-eico + 0.0004 cholesterol-ester-12,15,18,21-tetracosa + 0.0004 cholesterol-ester-13,16,19-doco + 0.0004 cholesterol-ester-13,16-docosa + 0.0004 cholesterol-ester-13-docose + 0.0004 cholesterol-ester-13-eicose + 0.0004 cholesterol-ester-13-octade + 0.0004 cholesterol-ester-15-tetra + 0.0278 cholesterol-ester-4,7,10,13,16,19-doco + 0.0038 cholesterol-ester-4,7,10,13,16-docosa + 0.0116 cholesterol-ester-5,8,11,14,17-eico + 0.0004 cholesterol-ester-5,8,11-eico + 0.0004 cholesterol-ester-5-tetra + 0.0004 cholesterol-ester-6,9,12,15,18,21-tetra + 0.0004 cholesterol-ester-6,9,12,15,18-tetraco + 0.0025 cholesterol-ester-6,9,12,15-octa + 0.0004 cholesterol-ester-6,9-octa + 0.0059 cholesterol-ester-7,10,13,16,19-docosa + 0.0014 cholesterol-ester-7,10,13,16-docosa + 0.0004 cholesterol-ester-7-hexa + 0.0004 cholesterol-ester-7-octade + 0.0004 cholesterol-ester-7-tetrade + 0.0115 cholesterol-ester-8,11,14,17-eico + 0.0004 cholesterol-ester-8,11-eico + 0.0004 cholesterol-ester-9,12,15,18,21-tetra + 0.0004 cholesterol-ester-9,12,15,18-tetraco + 0.0004 cholesterol-ester-9-eicose + 0.0004 cholesterol-ester-9-heptade + 0.0004 cholesterol-ester-9-octa + 0.0004 cholesterol-ester-9-tetrade + 0.1083 cholesterol-ester-arach + 0.025 cholesterol-ester-cis-vac + 0.0215 cholesterol-ester-dihomo-gamma + 0.0004 cholesterol-ester-docosa + 0.0004 cholesterol-ester-eico + 0.0029 cholesterol-ester-gamma-lin + 0.0004 cholesterol-ester-heneico + 0.0004 cholesterol-ester-hepta + 0.0004 cholesterol-ester-hexacosa + 0.0004 cholesterol-ester-hexecose + 0.0004 cholesterol-ester-laur + 0.1915 cholesterol-ester-lin + 0.0084 cholesterol-ester-linolen + 0.0133 cholesterol-ester-myrist + 0.0004 cholesterol-ester-nanode + 0.1545 cholesterol-ester-ol + 0.222 cholesterol-ester-palm + 0.0219 cholesterol-ester-palmn + 0.0004 cholesterol-ester-penta + 0.1498 cholesterol-ester-stea + 0.0004 cholesterol-ester-tetraco + 0.0004 cholesterol-ester-trico + 0.0004 cholesterol-ester-tridec in the endoplasmic reticulum. cholesterol-ester pool formation and breakdown, no gene assigned.